One subsystem of Generated from BioCyc Pathway/Genome Database (eriwitt/HelpColForPTools), a genome-scale metabolic model of an organism or community that the file does not name: 5 reactions and 6 genes.

1. 5.3.3.14-RXN
   a (2E)-dec-2-enoyl-[acp] <-> a (3Z)-dec-3-enoyl-[acp]  (CCO-CYTOSOL)
   Genes: Swol_1847

2. RXN0-2141, EC 2.3.1.41, 2.3.1.179
   a (3Z)-dec-3-enoyl-[acp] + a malonyl-[acp] + H+ -> a (5Z)-3-oxododec-5-enoyl-[acp] + a soluble [acyl-carrier protein] + CO2  (CCO-CYTOSOL)
   Genes: (Swol_1848) or (Swol_1853)

3. RXN0-2142, EC 1.1.1.100
   a (5Z)-3-oxododec-5-enoyl-[acp] + NADPH + H+ -> a (3R,5Z)-3-hydroxydodec-5-enoyl-[acp] + NADP+  (CCO-CYTOSOL)
   Genes: (Swol_1850) or (Swol_1910)

4. RXN0-2144, EC 4.2.1.59
   a (3R,5Z)-3-hydroxydodec-5-enoyl-[acp] -> H2O + a (3E,5Z)-dodeca-3,5-dienoyl-[acp]  (CCO-CYTOSOL)
   Genes: Swol_1847

5. RXN0-2145, EC 1.3.1.9
   a (3E,5Z)-dodeca-3,5-dienoyl-[acp] + NADH + H+ -> NAD+ + a (5Z)-dodec-5-enoyl-[acp]  (CCO-CYTOSOL)
   Genes: Swol_1852

Subsystem: (5Z)-dodecenoate biosynthesis I